Miscellaneous in Escherichia coli KTE97
Subsystem of AGORA2 Escherichia coli KTE97, a genome-scale metabolic model of Escherichia coli KTE97, version 2.01. It holds 16 reactions and 28 genes.

1. ADP:alpha-D-aldose-1-phosphate adenylyltransferase
   ADP + beta-L-Aldose 1-phosphate ⇌ ADP-aldose + phosphate  (cytosol)
   Genes: WP_001090357.1

2. Amide hydrolase
   Amide + H2O ⇌ R total + Ammonium  (cytosol)
   Genes: WI1_RS03060 or WP_001298411.1

3. cyclic 2,3-diphosphoglycerate synthase
   2,3-bisphosphonato-D-glycerate(5-) + ATP + H+ ⇌ ADP + Cyclic 2,3-bisphospho-D-glycerate + phosphate  (cytosol)
   Genes: WI1_RS09680 or WP_001219237.1

4. D-Glyceraldehyde 3-phosphate phosphatase
   L-arginine + Glyceraldehyde 3-phosphate ⇌ H+ + L-N2-(2-Carboxyethyl)arginine + phosphate  (cytosol)
   Genes: WP_000357259.1 or WI1_RS07260

5. Carboxylic Acid Dissociation, EC 4.2.1.1
   CO2 + H2O ⇌ H+ + Bicarbonate  (cytosol)
   Genes: WI1_RS22000 or WP_000651600.1

6. Peptidylproline Cis-Trans-Isomerase, EC 5.2.1.8
   Peptidylproline-(Omega=0) ⇌ Peptidylproline-(Omega=180)  (cytosol)
   Genes: WP_000861334.1

7. S-Adenosyl-L-Methionine:tRNA Guanine N7-Methyltransferase;, EC 2.1.1.33
   tRNA-Containing-N7-Methylguanine + S-Adenosyl-L-homocysteine + H+ ⇌ tRNA-Guanine + S-Adenosyl-L-methionine  (cytosol)
   Genes: WP_001533788.1

8. S-Adenosyl-L-Methionine:2- (3-Carboxy-3-Aminopropyl)-L-Histidine Methyltransferase, EC 2.1.1.98
   Peptide-2-[3-Carboxy-3-(Methylammonio)Propyl]-L-Histidine + S-Adenosyl-L-homocysteine + H+ ⇌ Peptide-2-(3-Carboxy-3-Aminopropyl)-L-Histidine + S-Adenosyl-L-methionine  (cytosol)
   Genes: WP_000068690.1

9. Aminoacyl-tRNA Aminoacylhydrolase, EC 3.1.1.29
   N-Substituted-Aminoacyl-tRNA + H2O → N-Substituted-Amino-Acid + tRNA  (cytosol)
   Genes: WI1_RS04030

10. alcohol:NAD+ oxidoreductase
   2-Hydroxymethylnaphthalene + NAD+ ⇌ 2-Naphthaldehyde + H+ + NADH  (cytosol)
   Genes: WP_001528388.1 or WI1_RS16815 or WI1_RS03670 or WP_000234746.1 or WI1_RS19550 or WI1_RS05255 or WI1_RS01365 or WP_000737369.1 or WI1_RS21165 or WI1_RS15900

11. alcohol:NAD+ oxidoreductase
   1-Hydroxymethylnaphthalene + NAD+ ⇌ 1-Naphthaldehyde + H+ + NADH  (cytosol)
   Genes: WI1_RS16815 or WP_001528388.1 or WI1_RS19550 or WP_000234746.1 or WI1_RS03670 or WI1_RS05255 or WI1_RS15900 or WI1_RS21165 or WP_000737369.1 or WI1_RS01365

12. NAD+:peptide-diphthamide N-(ADP-D-ribosyl)transferase
   NAD+ + Peptide diphthamide ⇌ H+ + Nicotinamide + Peptide N-(ADP-D-ribosyl)diphthamide  (cytosol)
   Genes: WP_000477811.1 or WI1_RS00855

13. primary_alcohol:NAD+ oxidoreductase
   Primary alcohol + NAD+ ⇌ Aldehyde + H+ + NADH  (cytosol)
   Genes: WI1_RS05255 or WI1_RS01365 or WI1_RS21165 or WI1_RS15900 or WP_000737369.1 or WP_001528388.1 or WI1_RS16815 or WI1_RS03670 or WI1_RS19550 or WP_000234746.1

14. [Acetyl-CoA carboxylase] phosphate phosphohydrolase
   [Acetyl-CoA carboxylase] phosphate + H2O ⇌ [Acetyl-CoA carboxylase] + H+ + phosphate  (cytosol)
   Genes: WP_000482901.1

15. Peroxidase (Multiple Substrates), EC 1.11.1.21, 1.11.1.6, 1.11.1.7
   Hydrogen peroxide + methanol → formaldehyde + 2 H2O  (cytosol)
   Genes: (WI1_RS03130 or WI1_RS14635) or WI1_RS03130

16. Secondary_alcohol:NAD+ oxidoreductase
   Secondary alcohol + NAD+ ⇌ H+ + Ketone + NADH  (cytosol)
   Genes: WP_000737369.1 or WI1_RS15900 or WI1_RS21165 or WI1_RS01365 or WI1_RS05255 or WP_000234746.1 or WI1_RS19550 or WI1_RS03670 or WP_001528388.1 or WI1_RS16815

Genes: WP_001090357.1, WI1_RS03060, WP_001298411.1, WI1_RS09680, WP_001219237.1, WP_000357259.1, WI1_RS07260, WI1_RS22000, WP_000651600.1, WP_000861334.1, WP_001533788.1, WI1_RS04030, WP_000068690.1, WP_001528388.1, WI1_RS16815, WI1_RS03670, WP_000234746.1, WI1_RS19550, WI1_RS05255, WI1_RS01365, WP_000737369.1, WI1_RS21165, WI1_RS15900, WP_000477811.1, WI1_RS00855, WP_000482901.1, WI1_RS03130, WI1_RS14635